De Novo Triacylglycerol Biosynthesis TG(20:3(5Z,8Z,11Z)/22:5(4Z,7Z,10Z,13Z,16Z)/22:2(13Z,16Z)) (SMP0023300, PW024175)

Organism: Homo sapiens
Category: Metabolic

Summary:
A triglyceride (TG, triacylglycerol, TAG, or triacylglyceride) is an ester derived from glycerol and three fatty acids. Triglycerides are the main constituents of body fat in humans and other animals, as well as vegetable fat. They are also present in the blood to enable the bidirectional transference of adipose fat and blood glucose from the liver, and are a major component of human skin oils. (Wikipedia) De novo biosynthesis of triglycerides is also known as the phosphatidic acid pathway, and it is mainly associated with the liver and adipose tissue. All membrane-localized enzymes are coloured dark green in the image. First, dihydroxyacetone phosphate (or glycerone phosphate) from glycolysis is used by the cytosolic enzyme glycerol-3-phosphate dehydrogenase [NAD(+)] to synthesize sn-glycerol 3-phosphate. Second, the mitochondrial outer membrane enzyme glycerol-3-phosphate acyltransferase esterifies an acyl-group to the sn-1 position of sn-glycerol 3-phosphate to form 1-acyl-sn-glycerol 3-phosphate (lysophosphatidic acid or LPA). The next three steps are localized to the endoplasmic reticulum membrane. The enzyme 1-acyl-sn-glycerol-3-phosphate acyltransferase converts LPA into phosphatidic acid (1,2-diacyl-sn-glycerol 3-phosphate) by esterifying an acyl-group to the sn-2 position of the glycerol backbone. Next, magnesium-dependent phosphatidate phosphatase catalyzes the conversion of phosphatidic acid into diacylglycerol. Last, the enzyme diacylglycerol O-acyltransferase synthesizes triacylglycerol from diacylglycerol and a fatty acyl-CoA.

Proteins:
Glycerol-3-phosphate acyltransferase 1, mitochondrial (GPAM, Q9HCL2); Glycerol-3-phosphate dehydrogenase [NAD(+)], cytoplasmic (GPD1, P21695); 1-acyl-sn-glycerol-3-phosphate acyltransferase alpha (AGPAT1, Q99943); Diacylglycerol O-acyltransferase 1 (DGAT1, O75907); Phosphatidate phosphatase LPIN1 (LPIN1, Q14693)

Metabolites:
Coenzyme A; DG(20:3(5Z,8Z,11Z)/22:5(4Z,7Z,10Z,13Z,16Z)/0:0); Dihydroxyacetone phosphate; Docosadienoyl-CoA; Glycerol 3-phosphate; Hydrogen Ion; LPA(20:3(5Z,8Z,11Z)/0:0); Meadoyl-CoA; NAD; NADH; Osbondoyl-CoA; PA(20:3(5Z,8Z,11Z)/22:5(4Z,7Z,10Z,13Z,16Z)); Phosphate; TG(20:3(5Z,8Z,11Z)/22:5(4Z,7Z,10Z,13Z,16Z)/22:2(13Z,16Z)); Water

Reactions and transport:
1. NADH + Dihydroxyacetone phosphate + Hydrogen Ion => NAD + Glycerol 3-phosphate; catalysed by Glycerol-3-phosphate dehydrogenase [NAD(+)], cytoplasmic (GPD1)
2. Meadoyl-CoA + Glycerol 3-phosphate => Coenzyme A + LPA(20:3(5Z,8Z,11Z)/0:0); catalysed by Glycerol-3-phosphate acyltransferase 1, mitochondrial (GPAM)
3. Osbondoyl-CoA + LPA(20:3(5Z,8Z,11Z)/0:0) => Coenzyme A + PA(20:3(5Z,8Z,11Z)/22:5(4Z,7Z,10Z,13Z,16Z)); catalysed by 1-acyl-sn-glycerol-3-phosphate acyltransferase alpha (AGPAT1)
4. Water + PA(20:3(5Z,8Z,11Z)/22:5(4Z,7Z,10Z,13Z,16Z)) => DG(20:3(5Z,8Z,11Z)/22:5(4Z,7Z,10Z,13Z,16Z)/0:0) + Phosphate; catalysed by Phosphatidate phosphatase LPIN1 (LPIN1)
5. DG(20:3(5Z,8Z,11Z)/22:5(4Z,7Z,10Z,13Z,16Z)/0:0) + Docosadienoyl-CoA => Coenzyme A + TG(20:3(5Z,8Z,11Z)/22:5(4Z,7Z,10Z,13Z,16Z)/22:2(13Z,16Z)); catalysed by Diacylglycerol O-acyltransferase 1 (DGAT1)

Linked pathways:
Glycolysis via Dihydroxyacetone phosphate

References:
PMID 18238778, PMID 21873652, PMID 16214399, PMID 8944226, PMID 24549054, PMID 7772607, PMID 14702039, PMID 17974005